592028.3 (emmamglass/ProbioticsAndWomensHealth): Fructose and mannose metabolism
Organism: Dialister invisus DSM 15470
6 reactions and 9 genes.
The model file names no subsystems; reactions are grouped by the subsystem or pathway that their identifiers have in BiGG, VMH, KEGG or MetaCyc, so a group may be only a fragment of its pathway.
Identifiers like puf:UFO1_1096 are KEGG genes, often of other species, which seem to stand in for this genome's matching genes.

1. Mannose-1-Phosphate Guanylyltransferase (rxn33633_c), EC 2.7.7.13
   GTP + D-Mannose1-phosphate → GDP-mannose + PPi  (cytosol)
   Genes: puf:UFO1_1096 or ful:C4N20_04100

2. D-Allose-6-Phosphate Aldose-Ketose-Isomerase (rxn08113_c), EC 5.3.1.-
   D-Allose 6-phosphate ⇌ Allulose 6-phosphate  (cytosol)
   Genes: dho:Dia5BBH33_07870 or sde:Sde_0612 or pcay:FRD00_24375

3. D-Glucitol:NAD+ 2-oxidoreductase (rxn00634_c), EC 1.1.1.124, 1.1.1.138, 1.1.1.14
   Sorbitol + NAD ⇌ D-Fructose + NADH + H+  (cytosol)
   Genes: sha:SH0215

4. D-Mannose 6-phosphate 1,6-phosphomutase (rxn32754_c), EC 5.4.2.8
   D-Mannose1-phosphate ⇌ D-mannose-6-phosphate  (cytosol)
   Genes: dho:Dia5BBH33_11340

5. D-mannose-6-phosphate aldose-ketose-isomerase (rxn32684_c), EC 5.3.1.8
   D-mannose-6-phosphate ⇌ 6-O-phosphonato-beta-D-fructofuranose  (cytosol)
   Genes: srm:SRM_01482

6. D-Fructose 1-phosphate D-glyceraldehyde-3-phosphate-lyase (rxn38459_c), EC 4.1.2.13
   D-fructose-1-phosphate ⇌ Glycerone-phosphate + D-Glyceraldehyde  (cytosol)
   Genes: dho:Dia5BBH33_07570

Genes: puf:UFO1_1096, ful:C4N20_04100, dho:Dia5BBH33_07870, sde:Sde_0612, pcay:FRD00_24375, srm:SRM_01482, sha:SH0215, dho:Dia5BBH33_11340, dho:Dia5BBH33_07570